Biosynthesis of amino acids - Herbaspirillum seropedicae Z67
KEGG pathway hsz01230
Organism: Herbaspirillum seropedicae Z67 (Prokaryotes > Bacteria > Betaproteobacteria > Herbaspirillum)
Genes are placed on KEGG's reference pathway by orthology. The organism may not use every step.
Class: Pathway map

[Valine/isoleucine biosynthesis, pyruvate => valine / 2-oxobutanoate => isoleucine (module M00019, complete in this genome)]
1) Pyruvate => (S)-2-Acetolactate. (S)-2-Acetolactate + CO2 <=> 2 Pyruvate (R00226, EC 2.2.1.6). Catalysed by acetolactate synthase I/II/III large subunit: ACP92_08640, ACP92_19715; acetolactate synthase I/III small subunit: ACP92_08645.
2) (S)-2-Acetolactate <=> 3-Hydroxy-3-methyl-2-oxobutanoic acid (R05071, EC 1.1.1.86). Catalysed by ketol-acid reductoisomerase: ACP92_08650, ACP92_18990.
3) 3-Hydroxy-3-methyl-2-oxobutanoic acid => (R)-2,3-Dihydroxy-3-methylbutanoate. (R)-2,3-Dihydroxy-3-methylbutanoate + NADP+ <=> 3-Hydroxy-3-methyl-2-oxobutanoic acid + NADPH + H+ (R04440, EC 1.1.1.86). Catalysed by ketol-acid reductoisomerase: ACP92_08650, ACP92_18990.
Alternative to steps 2-3: (S)-2-Acetolactate => (R)-2,3-Dihydroxy-3-methylbutanoate. (R)-2,3-Dihydroxy-3-methylbutanoate + NADP+ <=> (S)-2-Acetolactate + NADPH + H+ (R04439, EC 1.1.1.86). Catalysed by ketol-acid reductoisomerase: ACP92_08650, ACP92_18990.
4) (R)-2,3-Dihydroxy-3-methylbutanoate => 3-Methyl-2-oxobutanoic acid. (R)-2,3-Dihydroxy-3-methylbutanoate <=> 3-Methyl-2-oxobutanoic acid + H2O (R04441, EC 4.2.1.9). Catalysed by dihydroxy-acid dehydratase: ACP92_02650.
5) 3-Methyl-2-oxobutanoic acid <=> L-Valine. L-Valine + 2-Oxoglutarate <=> 3-Methyl-2-oxobutanoic acid + L-Glutamate (R01214, EC 2.6.1.42). Catalysed by branched-chain amino acid aminotransferase: ACP92_03330.
6) New starting compound: 2-Oxobutanoate => (S)-2-Aceto-2-hydroxybutanoate. Pyruvate + 2-Oxobutanoate <=> (S)-2-Aceto-2-hydroxybutanoate + CO2 (R08648, EC 2.2.1.6). Catalysed by acetolactate synthase I/II/III large subunit: ACP92_08640, ACP92_19715; acetolactate synthase I/III small subunit: ACP92_08645.
7) (S)-2-Aceto-2-hydroxybutanoate <=> (R)-3-Hydroxy-3-methyl-2-oxopentanoate (R05069, EC 1.1.1.86). Catalysed by ketol-acid reductoisomerase: ACP92_08650, ACP92_18990.
8) (R)-3-Hydroxy-3-methyl-2-oxopentanoate => (R)-2,3-Dihydroxy-3-methylpentanoate. (R)-2,3-Dihydroxy-3-methylpentanoate + NADP+ <=> (R)-3-Hydroxy-3-methyl-2-oxopentanoate + NADPH + H+ (R05068, EC 1.1.1.86). Catalysed by ketol-acid reductoisomerase: ACP92_08650, ACP92_18990.
9) (R)-2,3-Dihydroxy-3-methylpentanoate => (S)-3-Methyl-2-oxopentanoic acid. (R)-2,3-Dihydroxy-3-methylpentanoate <=> (S)-3-Methyl-2-oxopentanoic acid + H2O (R05070, EC 4.2.1.9). Catalysed by dihydroxy-acid dehydratase: ACP92_02650.
10) (S)-3-Methyl-2-oxopentanoic acid <=> L-Isoleucine. L-Isoleucine + 2-Oxoglutarate <=> (S)-3-Methyl-2-oxopentanoic acid + L-Glutamate (R02199, EC 2.6.1.42). Catalysed by branched-chain amino acid aminotransferase: ACP92_03330.

[Lysine biosynthesis, succinyl-DAP pathway, aspartate => lysine (module M00016, complete in this genome)]
1) L-Aspartate => 4-Phospho-L-aspartate. ATP + L-Aspartate <=> ADP + 4-Phospho-L-aspartate (R00480, EC 2.7.2.4). Catalysed by aspartate kinase: ACP92_10685.
2) 4-Phospho-L-aspartate => L-Aspartate 4-semialdehyde. L-Aspartate 4-semialdehyde + Orthophosphate + NADP+ <=> 4-Phospho-L-aspartate + NADPH + H+ (R02291, EC 1.2.1.11). Catalysed by aspartate-semialdehyde dehydrogenase: ACP92_16495.
3) L-Aspartate 4-semialdehyde => (2S,4S)-4-Hydroxy-2,3,4,5-tetrahydrodipicolinate. L-Aspartate 4-semialdehyde + Pyruvate <=> (2S,4S)-4-Hydroxy-2,3,4,5-tetrahydrodipicolinate + H2O (R10147, EC 4.3.3.7). Catalysed by 4-hydroxy-tetrahydrodipicolinate synthase: ACP92_06445, ACP92_16395.
4) (2S,4S)-4-Hydroxy-2,3,4,5-tetrahydrodipicolinate => 2,3,4,5-Tetrahydrodipicolinate. 2,3,4,5-Tetrahydrodipicolinate + NAD+ + H2O <=> (2S,4S)-4-Hydroxy-2,3,4,5-tetrahydrodipicolinate + NADH + H+ (R04198, EC 1.17.1.8). Catalysed by 4-hydroxy-tetrahydrodipicolinate reductase: ACP92_03030. Alternatively: 2,3,4,5-Tetrahydrodipicolinate + NADP+ + H2O <=> (2S,4S)-4-Hydroxy-2,3,4,5-tetrahydrodipicolinate + NADPH + H+ (R04199, EC 1.17.1.8). Catalysed by 4-hydroxy-tetrahydrodipicolinate reductase: ACP92_03030.
5) 2,3,4,5-Tetrahydrodipicolinate => N-Succinyl-2-L-amino-6-oxoheptanedioate. Succinyl-CoA + 2,3,4,5-Tetrahydrodipicolinate + H2O <=> CoA + N-Succinyl-2-L-amino-6-oxoheptanedioate (R04365, EC 2.3.1.117). Catalysed by 2,3,4,5-tetrahydropyridine-2,6-dicarboxylate N-succinyltransferase: ACP92_10790.
6) N-Succinyl-2-L-amino-6-oxoheptanedioate => N-Succinyl-LL-2,6-diaminoheptanedioate. N-Succinyl-LL-2,6-diaminoheptanedioate + 2-Oxoglutarate <=> N-Succinyl-2-L-amino-6-oxoheptanedioate + L-Glutamate (R04475, EC 2.6.1.17). Catalysed by acetylornithine/N-succinyldiaminopimelate aminotransferase: argD (ACP92_16670); N-succinyldiaminopimelate aminotransferase: ACP92_10795.
7) N-Succinyl-LL-2,6-diaminoheptanedioate => LL-2,6-Diaminoheptanedioate. N-Succinyl-LL-2,6-diaminoheptanedioate + H2O <=> Succinate + LL-2,6-Diaminoheptanedioate (R02734, EC 3.5.1.18). Catalysed by succinyl-diaminopimelate desuccinylase: ACP92_10780, ACP92_23705.
8) LL-2,6-Diaminoheptanedioate <=> meso-2,6-Diaminoheptanedioate (R02735, EC 5.1.1.7). Catalysed by diaminopimelate epimerase: ACP92_21435.
9) meso-2,6-Diaminoheptanedioate => L-Lysine. meso-2,6-Diaminoheptanedioate <=> L-Lysine + CO2 (R00451, EC 4.1.1.20). Catalysed by diaminopimelate decarboxylase: ACP92_00950, ACP92_13675.

[Shikimate pathway, phosphoenolpyruvate + erythrose-4P => chorismate (module M00022, complete in this genome)]
1) Phosphoenolpyruvate + D-Erythrose 4-phosphate => 2-Dehydro-3-deoxy-D-arabino-heptonate 7-phosphate. Phosphoenolpyruvate + D-Erythrose 4-phosphate + H2O <=> 2-Dehydro-3-deoxy-D-arabino-heptonate 7-phosphate + Orthophosphate (R01826, EC 2.5.1.54). Catalysed by 3-deoxy-7-phosphoheptulonate synthase: ACP92_07150.
2) 2-Dehydro-3-deoxy-D-arabino-heptonate 7-phosphate => 3-Dehydroquinate. 2-Dehydro-3-deoxy-D-arabino-heptonate 7-phosphate <=> 3-Dehydroquinate + Orthophosphate (R03083, EC 4.2.3.4). Catalysed by shikimate kinase / 3-dehydroquinate synthase: ACP92_20900.
3) 3-Dehydroquinate => 3-Dehydroshikimate. 3-Dehydroquinate <=> 3-Dehydroshikimate + H2O (R03084, EC 4.2.1.10). Catalysed by 3-dehydroquinate dehydratase II: ACP92_01935.
4) 3-Dehydroshikimate => Shikimate. Shikimate + NADP+ <=> 3-Dehydroshikimate + NADPH + H+ (R02413, EC 1.1.1.25). Catalysed by shikimate dehydrogenase: aroE (ACP92_01990).
5) Shikimate => Shikimate 3-phosphate. ATP + Shikimate <=> ADP + Shikimate 3-phosphate (R02412, EC 2.7.1.71). Catalysed by shikimate kinase / 3-dehydroquinate synthase: ACP92_20900.
6) Shikimate 3-phosphate => 5-O-(1-Carboxyvinyl)-3-phosphoshikimate. Phosphoenolpyruvate + Shikimate 3-phosphate <=> Orthophosphate + 5-O-(1-Carboxyvinyl)-3-phosphoshikimate (R03460, EC 2.5.1.19). Catalysed by 3-phosphoshikimate 1-carboxyvinyltransferase: ACP92_18400.
7) 5-O-(1-Carboxyvinyl)-3-phosphoshikimate => Chorismate. 5-O-(1-Carboxyvinyl)-3-phosphoshikimate <=> Chorismate + Orthophosphate (R01714, EC 4.2.3.5). Catalysed by chorismate synthase: ACP92_16525.

[Histidine biosynthesis, PRPP => histidine (module M00026, complete in this genome)]
1) 5-Phospho-alpha-D-ribose 1-diphosphate => 1-(5-Phospho-D-ribosyl)-ATP. 1-(5-Phospho-D-ribosyl)-ATP + Diphosphate <=> ATP + 5-Phospho-alpha-D-ribose 1-diphosphate (R01071, EC 2.4.2.17). Catalysed by ATP phosphoribosyltransferase: hisG (ACP92_20330); ATP phosphoribosyltransferase regulatory subunit: hisZ (ACP92_14750).
2) 1-(5-Phospho-D-ribosyl)-ATP => Phosphoribosyl-AMP. 1-(5-Phospho-D-ribosyl)-ATP + H2O <=> Phosphoribosyl-AMP + Diphosphate (R04035, EC 3.6.1.31). Catalysed by phosphoribosyl-ATP pyrophosphohydrolase: ACP92_20285.
3) Phosphoribosyl-AMP => 5-(5-Phospho-D-ribosylaminoformimino)-1-(5-phosphoribosyl)-imidazole-4-carboxamide. Phosphoribosyl-AMP + H2O <=> 5-(5-Phospho-D-ribosylaminoformimino)-1-(5-phosphoribosyl)-imidazole-4-carboxamide (R04037, EC 3.5.4.19). Catalysed by phosphoribosyl-AMP cyclohydrolase: ACP92_20290.
4) 5-(5-Phospho-D-ribosylaminoformimino)-1-(5-phosphoribosyl)-imidazole-4-carboxamide <=> N-(5'-Phospho-D-1'-ribulosylformimino)-5-amino-1-(5''-phospho-D-ribosyl)-4-imidazolecarboxamide (R04640, EC 5.3.1.16). Catalysed by phosphoribosylformimino-5-aminoimidazole carboxamide ribotide isomerase: ACP92_20300.
5) N-(5'-Phospho-D-1'-ribulosylformimino)-5-amino-1-(5''-phospho-D-ribosyl)-4-imidazolecarboxamide => D-erythro-1-(Imidazol-4-yl)glycerol 3-phosphate. N-(5'-Phospho-D-1'-ribulosylformimino)-5-amino-1-(5''-phospho-D-ribosyl)-4-imidazolecarboxamide + L-Glutamine <=> D-erythro-1-(Imidazol-4-yl)glycerol 3-phosphate + 1-(5'-Phosphoribosyl)-5-amino-4-imidazolecarboxamide + L-Glutamate (R04558, EC 4.3.2.10). Catalysed by imidazole glycerol-phosphate synthase subunit HisF: ACP92_20295, ACP92_21000; imidazole glycerol-phosphate synthase subunit HisH: hisH (ACP92_20305), hisH (ACP92_20995).
6) D-erythro-1-(Imidazol-4-yl)glycerol 3-phosphate => 3-(Imidazol-4-yl)-2-oxopropyl phosphate. D-erythro-1-(Imidazol-4-yl)glycerol 3-phosphate <=> 3-(Imidazol-4-yl)-2-oxopropyl phosphate + H2O (R03457, EC 4.2.1.19). Catalysed by imidazoleglycerol-phosphate dehydratase: ACP92_20310.
7) 3-(Imidazol-4-yl)-2-oxopropyl phosphate => L-Histidinol phosphate. L-Histidinol phosphate + 2-Oxoglutarate <=> 3-(Imidazol-4-yl)-2-oxopropyl phosphate + L-Glutamate (R03243, EC 2.6.1.9). Catalysed by histidinol-phosphate aminotransferase: ACP92_20315, ACP92_23500.
8) L-Histidinol phosphate => L-Histidinol. Reaction R03013. No gene is listed for this step.
9) L-Histidinol => L-Histidinal. L-Histidinol + NAD+ <=> L-Histidinal + NADH + H+ (R03012, EC 1.1.1.23). Catalysed by histidinol dehydrogenase: ACP92_20325.
10) L-Histidinal => L-Histidine. L-Histidinal + H2O + NAD+ <=> L-Histidine + NADH + H+ (R01163, EC 1.1.1.23). Catalysed by histidinol dehydrogenase: ACP92_20325.

[Tryptophan biosynthesis, chorismate => tryptophan (module M00023, complete in this genome)]
1) Chorismate => Anthranilate. Chorismate + Ammonia <=> Anthranilate + Pyruvate + H2O (R00985, EC 4.1.3.27). Catalysed by anthranilate synthase component I: ACP92_19415; anthranilate synthase component II: ACP92_19420. Alternatively: Chorismate + L-Glutamine <=> Anthranilate + Pyruvate + L-Glutamate (R00986, EC 4.1.3.27). Catalysed by anthranilate synthase component I: ACP92_19415; anthranilate synthase component II: ACP92_19420.
2) Anthranilate => N-(5-Phospho-D-ribosyl)anthranilate. N-(5-Phospho-D-ribosyl)anthranilate + Diphosphate <=> Anthranilate + 5-Phospho-alpha-D-ribose 1-diphosphate (R01073, EC 2.4.2.18). Catalysed by anthranilate phosphoribosyltransferase: trpD (ACP92_19425).
3) N-(5-Phospho-D-ribosyl)anthranilate <=> 1-(2-Carboxyphenylamino)-1-deoxy-D-ribulose 5-phosphate (R03509, EC 5.3.1.24). Catalysed by phosphoribosylanthranilate isomerase: ACP92_16480.
4) 1-(2-Carboxyphenylamino)-1-deoxy-D-ribulose 5-phosphate => Indoleglycerol phosphate. 1-(2-Carboxyphenylamino)-1-deoxy-D-ribulose 5-phosphate <=> Indoleglycerol phosphate + CO2 + H2O (R03508, EC 4.1.1.48). Catalysed by indole-3-glycerol phosphate synthase: trpC (ACP92_19430).
5) Indoleglycerol phosphate => L-Tryptophan. L-Serine + Indoleglycerol phosphate <=> L-Tryptophan + D-Glyceraldehyde 3-phosphate + H2O (R02722, EC 4.2.1.20). Catalysed by tryptophan synthase alpha chain: ACP92_16470; tryptophan synthase beta chain: ACP92_16475.

[Ornithine biosynthesis, glutamate => ornithine (module M00028, complete in this genome)]
1) L-Glutamate => N-Acetyl-L-glutamate. Acetyl-CoA + L-Glutamate <=> CoA + N-Acetyl-L-glutamate (R00259, EC 2.3.1.1). Catalysed by glutamate N-acetyltransferase / amino-acid N-acetyltransferase: argJ (ACP92_01730); amino-acid N-acetyltransferase: ACP92_17300.
2) N-Acetyl-L-glutamate => N-Acetyl-L-glutamate 5-phosphate. ATP + N-Acetyl-L-glutamate <=> ADP + N-Acetyl-L-glutamate 5-phosphate (R02649, EC 2.7.2.8). Catalysed by acetylglutamate kinase: ACP92_21475.
3) N-Acetyl-L-glutamate 5-phosphate => N-Acetyl-L-glutamate 5-semialdehyde. N-Acetyl-L-glutamate 5-semialdehyde + Orthophosphate + NADP+ <=> N-Acetyl-L-glutamate 5-phosphate + NADPH + H+ (R03443, EC 1.2.1.38). Catalysed by N-acetyl-gamma-glutamyl-phosphate reductase: ACP92_14010, ACP92_19190.
4) N-Acetyl-L-glutamate 5-semialdehyde => N-Acetylornithine. N-Acetylornithine + 2-Oxoglutarate <=> N-Acetyl-L-glutamate 5-semialdehyde + L-Glutamate (R02283, EC 2.6.1.11). Catalysed by acetylornithine/N-succinyldiaminopimelate aminotransferase: argD.
5) N-Acetylornithine => L-Ornithine. N-Acetylornithine + H2O <=> Acetate + L-Ornithine (R00669, EC 3.5.1.16). Catalysed by acetylornithine deacetylase: ACP92_13925, ACP92_16100. Alternatively: N-Acetylornithine + L-Glutamate <=> L-Ornithine + N-Acetyl-L-glutamate (R02282, EC 2.3.1.35). Catalysed by glutamate N-acetyltransferase / amino-acid N-acetyltransferase: argJ.

[Glycolysis, core module involving three-carbon compounds (module M00002, complete in this genome)]
1) Glycerone phosphate <=> D-Glyceraldehyde 3-phosphate. D-Glyceraldehyde 3-phosphate <=> Glycerone phosphate (R01015, EC 5.3.1.1). Catalysed by triosephosphate isomerase (TIM): ACP92_08795.
2) D-Glyceraldehyde 3-phosphate <=> 3-Phospho-D-glyceroyl phosphate. D-Glyceraldehyde 3-phosphate + Orthophosphate + NAD+ <=> 3-Phospho-D-glyceroyl phosphate + NADH + H+ (R01061, EC 1.2.1.12). Catalysed by glyceraldehyde 3-phosphate dehydrogenase (phosphorylating): gapA (ACP92_07115).
3) 3-Phospho-D-glyceroyl phosphate <=> 3-Phospho-D-glycerate. ATP + 3-Phospho-D-glycerate <=> ADP + 3-Phospho-D-glyceroyl phosphate (R01512, EC 2.7.2.3). Catalysed by phosphoglycerate kinase: ACP92_03345.
4) 3-Phospho-D-glycerate <=> 2-Phospho-D-glycerate. 2-Phospho-D-glycerate <=> 3-Phospho-D-glycerate (R01518, EC 5.4.2.11). Catalysed by 2,3-bisphosphoglycerate-dependent phosphoglycerate mutase: gpmA (ACP92_00815); 2,3-bisphosphoglycerate-dependent phosphoglycerate mutase: ACP92_02035.
5) 2-Phospho-D-glycerate <=> Phosphoenolpyruvate. 2-Phospho-D-glycerate <=> Phosphoenolpyruvate + H2O (R00658, EC 4.2.1.11). Catalysed by enolase 1/2/3: eno (ACP92_13895).
6) Phosphoenolpyruvate => Pyruvate. ATP + Pyruvate <=> ADP + Phosphoenolpyruvate (R00200, EC 2.7.1.40). Catalysed by pyruvate kinase: ACP92_03350.

[Threonine biosynthesis, aspartate => homoserine => threonine (module M00018, complete in this genome)]
1) L-Aspartate => 4-Phospho-L-aspartate. Reaction R00480 (ACP92_10685), as in step 1 of module M00016.
2) 4-Phospho-L-aspartate => L-Aspartate 4-semialdehyde. Reaction R02291 (ACP92_16495), as in step 2 of module M00016.
3) L-Aspartate 4-semialdehyde => L-Homoserine. L-Homoserine + NAD+ <=> L-Aspartate 4-semialdehyde + NADH + H+ (R01773, EC 1.1.1.3). Catalysed by homoserine dehydrogenase: ACP92_10450. Alternatively: L-Homoserine + NADP+ <=> L-Aspartate 4-semialdehyde + NADPH + H+ (R01775, EC 1.1.1.3). Catalysed by homoserine dehydrogenase: ACP92_10450.
4) L-Homoserine => O-Phospho-L-homoserine. ATP + L-Homoserine <=> ADP + O-Phospho-L-homoserine (R01771, EC 2.7.1.39). Catalysed by homoserine kinase type II: ACP92_02240.
5) O-Phospho-L-homoserine => L-Threonine. O-Phospho-L-homoserine + H2O <=> L-Threonine + Orthophosphate (R01466, EC 4.2.3.1). Catalysed by threonine synthase: ACP92_10460.

[Pentose phosphate pathway, non-oxidative phase, fructose-6P => ribose-5P (module M00007, complete in this genome)]
1) D-Fructose 6-phosphate + D-Glyceraldehyde 3-phosphate <=> D-Erythrose 4-phosphate + D-Xylulose 5-phosphate (R01067, EC 2.2.1.1). Catalysed by transketolase: ACP92_01500, ACP92_01505, ACP92_02510, ACP92_05540, ACP92_05545, ACP92_07105.
2) D-Erythrose 4-phosphate + D-Fructose 6-phosphate <=> Sedoheptulose 7-phosphate + D-Glyceraldehyde 3-phosphate. Sedoheptulose 7-phosphate + D-Glyceraldehyde 3-phosphate <=> D-Erythrose 4-phosphate + D-Fructose 6-phosphate (R08575, EC 2.2.1.2). Catalysed by transaldolase: ACP92_05495.
3) Sedoheptulose 7-phosphate + D-Glyceraldehyde 3-phosphate <=> D-Ribose 5-phosphate + D-Xylulose 5-phosphate (R01641, EC 2.2.1.1). Catalysed by transketolase: ACP92_01500, ACP92_01505, ACP92_02510, ACP92_05540, ACP92_05545, ACP92_07105.
4) D-Xylulose 5-phosphate <=> D-Ribulose 5-phosphate. D-Ribulose 5-phosphate <=> D-Xylulose 5-phosphate (R01529, EC 5.1.3.1). Catalysed by ribulose-phosphate 3-epimerase: ACP92_19405.
5) D-Ribulose 5-phosphate <=> D-Ribose 5-phosphate. D-Ribose 5-phosphate <=> D-Ribulose 5-phosphate (R01056, EC 5.3.1.6). Catalysed by ribose 5-phosphate isomerase A: ACP92_17315.

[Serine biosynthesis, glycerate-3P => serine (module M00020, complete in this genome)]
1) 3-Phospho-D-glycerate <=> 3-Phosphonooxypyruvate. 3-Phospho-D-glycerate + NAD+ <=> 3-Phosphonooxypyruvate + NADH + H+ (R01513, EC 1.1.1.95). Catalysed by D-3-phosphoglycerate dehydrogenase / 2-oxoglutarate reductase: ACP92_21535, ACP92_22235.
2) 3-Phosphonooxypyruvate <=> O-Phospho-L-serine. O-Phospho-L-serine + 2-Oxoglutarate <=> 3-Phosphonooxypyruvate + L-Glutamate (R04173, EC 2.6.1.52). Catalysed by phosphoserine aminotransferase: ACP92_18415.
3) O-Phospho-L-serine => L-Serine. O-Phospho-L-serine + H2O <=> L-Serine + Orthophosphate (R00582, EC 3.1.3.3). Catalysed by phosphoserine phosphatase: ACP92_15170.

[Phenylalanine biosynthesis, chorismate => phenylpyruvate => phenylalanine (module M00024, complete in this genome)]
1) Chorismate <=> Prephenate (R01715, EC 5.4.99.5). Catalysed by chorismate mutase: ACP92_02155; chorismate mutase / prephenate dehydratase: ACP92_18410.
2) Prephenate => Phenylpyruvate. Prephenate <=> Phenylpyruvate + H2O + CO2 (R01373, EC 4.2.1.51, 4.2.1.91). Catalysed by cyclohexadienyl dehydratase: ACP92_21765; chorismate mutase / prephenate dehydratase: ACP92_18410.
3) Phenylpyruvate => L-Phenylalanine. L-Phenylalanine + 2-Oxoglutarate <=> Phenylpyruvate + L-Glutamate (R00694, EC 2.6.1.57, 2.6.1.9). Catalysed by histidinol-phosphate aminotransferase: ACP92_20315, ACP92_23500; aromatic-amino-acid transaminase: ACP92_15835, ACP92_22005.

[Tyrosine biosynthesis, chorismate => HPP => tyrosine (module M00025, complete in this genome)]
1) Chorismate => Prephenate. Reaction R01715 (ACP92_02155, ACP92_18410), as in step 1 of module M00024.
2) Prephenate => 3-(4-Hydroxyphenyl)pyruvate. Prephenate + NAD+ <=> 3-(4-Hydroxyphenyl)pyruvate + CO2 + NADH + H+ (R01728, EC 1.3.1.12). Catalysed by prephenate dehydrogenase: ACP92_18405.
3) 3-(4-Hydroxyphenyl)pyruvate => L-Tyrosine. L-Tyrosine + 2-Oxoglutarate <=> 3-(4-Hydroxyphenyl)pyruvate + L-Glutamate (R00734, EC 2.6.1.57, 2.6.1.9). Catalysed by histidinol-phosphate aminotransferase: ACP92_20315, ACP92_23500; aromatic-amino-acid transaminase: ACP92_15835, ACP92_22005.

[Citrate cycle, first carbon oxidation, oxaloacetate => 2-oxoglutarate (module M00010, complete in this genome)]
1) Oxaloacetate + Acetyl-CoA => Citrate. Citrate + CoA <=> Acetyl-CoA + H2O + Oxaloacetate (R00351, EC 2.3.3.1, 2.3.3.5). Catalysed by citrate synthase: ACP92_06375, gltA (ACP92_14885); 2-methylcitrate synthase: ACP92_15655.
2) Citrate => Isocitrate. Citrate <=> cis-Aconitate + H2O (R01325, EC 4.2.1.3). Catalysed by aconitate hydratase: acnA (ACP92_14935). Then: Isocitrate <=> cis-Aconitate + H2O (R01900, EC 4.2.1.3). Catalysed by aconitate hydratase: acnA. Alternatively: Citrate <=> Isocitrate (R01324, EC 4.2.1.3). Catalysed by aconitate hydratase: acnA.
3) Isocitrate => 2-Oxoglutarate. Isocitrate + NADP+ <=> Oxalosuccinate + NADPH + H+ (R01899, EC 1.1.1.42). Catalysed by isocitrate dehydrogenase: ACP92_07005, ACP92_12565. Then: Oxalosuccinate <=> 2-Oxoglutarate + CO2 (R00268, EC 1.1.1.42). Catalysed by isocitrate dehydrogenase: ACP92_07005, ACP92_12565. Alternatively: Isocitrate + NADP+ <=> 2-Oxoglutarate + CO2 + NADPH + H+ (R00267, EC 1.1.1.42). Catalysed by isocitrate dehydrogenase: ACP92_07005, ACP92_12565.

[Proline biosynthesis, glutamate => proline (module M00015, complete in this genome)]
1) L-Glutamate => L-Glutamyl 5-phosphate. ATP + L-Glutamate <=> ADP + L-Glutamyl 5-phosphate (R00239, EC 2.7.2.11). Catalysed by glutamate 5-kinase: ACP92_01815.
2) L-Glutamyl 5-phosphate => L-Glutamate 5-semialdehyde. L-Glutamate 5-semialdehyde + Orthophosphate + NADP+ <=> L-Glutamyl 5-phosphate + NADPH + H+ (R03313, EC 1.2.1.41). Catalysed by glutamate-5-semialdehyde dehydrogenase: ACP92_02965.
3) L-Glutamate 5-semialdehyde => (S)-1-Pyrroline-5-carboxylate. L-Glutamate 5-semialdehyde <=> (S)-1-Pyrroline-5-carboxylate + H2O (R03314). Non-enzymatic.
4) (S)-1-Pyrroline-5-carboxylate => L-Proline. L-Proline + NADP+ <=> (S)-1-Pyrroline-5-carboxylate + NADPH + H+ (R01251, EC 1.5.1.2). Catalysed by pyrroline-5-carboxylate reductase: ACP92_18970.

[Arginine biosynthesis, ornithine => arginine (module M00844, complete in this genome)]
1) Carbamoyl phosphate + L-Ornithine => L-Citrulline. Carbamoyl phosphate + L-Ornithine <=> Orthophosphate + L-Citrulline (R01398, EC 2.1.3.3). Catalysed by ornithine carbamoyltransferase: ACP92_07175.
2) L-Citrulline + L-Aspartate => N-(L-Arginino)succinate. ATP + L-Citrulline + L-Aspartate <=> AMP + Diphosphate + N-(L-Arginino)succinate (R01954, EC 6.3.4.5). Catalysed by argininosuccinate synthase: ACP92_07170.
3) N-(L-Arginino)succinate => L-Arginine + Fumarate. N-(L-Arginino)succinate <=> Fumarate + L-Arginine (R01086, EC 4.3.2.1). Catalysed by argininosuccinate lyase: ACP92_14675.

[Methionine biosynthesis, aspartate => homoserine => methionine (module M00017, partly present)]
1) L-Aspartate => 4-Phospho-L-aspartate. Reaction R00480 (ACP92_10685), as in step 1 of module M00016.
2) 4-Phospho-L-aspartate => L-Aspartate 4-semialdehyde. Reaction R02291 (ACP92_16495), as in step 2 of module M00016.
3) L-Aspartate 4-semialdehyde => L-Homoserine. Reaction R01773 (ACP92_10450), as in step 3 of module M00018. Alternatively: Reaction R01775 (ACP92_10450), as in step 3 of module M00018.
4) L-Homoserine => O-Succinyl-L-homoserine. Succinyl-CoA + L-Homoserine <=> CoA + O-Succinyl-L-homoserine (R01777, EC 2.3.1.46). Catalysed by homoserine O-acetyltransferase/O-succinyltransferase: metX (ACP92_00450), ACP92_05350.
5) O-Succinyl-L-homoserine => L-Cystathionine. Reaction R03260. No gene is listed for this step.
6) From the product of step 3: L-Homoserine => O-Phospho-L-homoserine. Reaction R01771 (ACP92_02240), as in step 4 of module M00018.
7) O-Phospho-L-homoserine => L-Cystathionine. Reaction R13363. No gene is listed for this step.
8) L-Cystathionine => L-Homocysteine. L-Cystathionine + H2O <=> L-Homocysteine + Ammonia + Pyruvate (R01286, EC 4.4.1.13). Catalysed by cysteine-S-conjugate beta-lyase: ACP92_14990.
9) L-Homocysteine => L-Methionine. 5-Methyltetrahydrofolate + L-Homocysteine <=> Tetrahydrofolate + L-Methionine (R00946, EC 2.1.1.13). Catalysed by 5-methyltetrahydrofolate--homocysteine methyltransferase: ACP92_21720. Alternatively: 5-Methyltetrahydropteroyltri-L-glutamate + L-Homocysteine <=> Tetrahydropteroyltri-L-glutamate + L-Methionine (R04405, EC 2.1.1.14). Catalysed by 5-methyltetrahydropteroyltriglutamate--homocysteine methyltransferase: ACP92_02805.

[Isoleucine biosynthesis, pyruvate => 2-oxobutanoate (module M00535, partly present)]
1) Pyruvate => (R)-2-Methylmalate. Reaction R07399. No gene is listed for this step.
2) (R)-2-Methylmalate => 2-Methylmaleate. (R)-2-Methylmalate <=> 2-Methylmaleate + H2O (R03896, EC 4.2.1.35). Catalysed by 3-isopropylmalate/(R)-2-methylmalate dehydratase large subunit: ACP92_16515; 3-isopropylmalate/(R)-2-methylmalate dehydratase small subunit: ACP92_16505.
3) 2-Methylmaleate => D-erythro-3-Methylmalate. 2-Methylmaleate + H2O <=> D-erythro-3-Methylmalate (R03898, EC 4.2.1.35). Catalysed by 3-isopropylmalate/(R)-2-methylmalate dehydratase large subunit: ACP92_16515; 3-isopropylmalate/(R)-2-methylmalate dehydratase small subunit: ACP92_16505.
4) D-erythro-3-Methylmalate => 2-Oxobutanoate. 2-Oxobutanoate + CO2 + NADH + H+ <=> D-erythro-3-Methylmalate + NAD+ (R00994, EC 1.1.1.85). Catalysed by 3-isopropylmalate dehydrogenase: ACP92_16500.

[Further reactions]
N-Acetyl-L-citrulline => L-Citrulline. N-Acetyl-L-citrulline + H2O <=> Acetate + L-Citrulline (R09107, EC 3.5.1.16). Catalysed by acetylornithine deacetylase: ACP92_13925, ACP92_16100.
L-Threonine => 2-Oxobutanoate. L-Threonine <=> 2-Oxobutanoate + Ammonia (R00996, EC 4.3.1.19). Catalysed by threonine dehydratase: ACP92_00265, ACP92_09020, ACP92_19490.
L-Methionine => S-Adenosyl-L-methionine. Orthophosphate + Diphosphate + S-Adenosyl-L-methionine <=> ATP + L-Methionine + H2O (R00177, EC 2.5.1.6). Catalysed by S-adenosylmethionine synthetase: ACP92_21420.
S-Adenosyl-L-homocysteine => S-Ribosyl-L-homocysteine. S-Adenosyl-L-homocysteine + H2O <=> S-Ribosyl-L-homocysteine + Adenine (R00194, EC 3.2.2.9). Catalysed by adenosylhomocysteine nucleosidase: ACP92_21725.
L-Arginine => L-Ornithine + Urea. L-Arginine + H2O <=> L-Ornithine + Urea (R00551, EC 3.5.3.1). Catalysed by arginase: ACP92_00305.
D-Fructose 1,6-bisphosphate <=> D-Glyceraldehyde 3-phosphate. D-Fructose 1,6-bisphosphate <=> Glycerone phosphate + D-Glyceraldehyde 3-phosphate (R01068, EC 4.1.2.13). Catalysed by fructose-bisphosphate aldolase, class II: ACP92_03355.
Prephenate => L-Arogenate. Oxaloacetate + L-Arogenate <=> L-Aspartate + Prephenate (R01731, EC 2.6.1.57). Catalysed by aromatic-amino-acid transaminase: ACP92_15835, ACP92_22005.
L-Arogenate => L-Phenylalanine. L-Arogenate <=> L-Phenylalanine + H2O + CO2 (R00691, EC 4.2.1.51, 4.2.1.91). Catalysed by cyclohexadienyl dehydratase: ACP92_21765; chorismate mutase / prephenate dehydratase: ACP92_18410.
L-Serine => O-Acetyl-L-serine. L-Serine + Acetyl-CoA <=> O-Acetyl-L-serine + CoA (R00586, EC 2.3.1.30). Catalysed by serine O-acetyltransferase: ACP92_07925, ACP92_09285, ACP92_10030, ACP92_11680.
D-Ribose 5-phosphate => 5-Phospho-alpha-D-ribose 1-diphosphate. ATP + D-Ribose 5-phosphate <=> AMP + 5-Phospho-alpha-D-ribose 1-diphosphate (R01049, EC 2.7.6.1). Catalysed by ribose-phosphate pyrophosphokinase: ACP92_19550.
3-Methyl-2-oxobutanoic acid => alpha-Isopropylmalate. alpha-Isopropylmalate + CoA <=> Acetyl-CoA + 3-Methyl-2-oxobutanoic acid + H2O (R01213, EC 2.3.3.13). Catalysed by 2-isopropylmalate synthase: ACP92_04700, ACP92_17165.
alpha-Isopropylmalate => (2R,3S)-3-Isopropylmalate. (2R,3S)-3-Isopropylmalate <=> alpha-Isopropylmalate (R10170, EC 4.2.1.33). Catalysed by 3-isopropylmalate/(R)-2-methylmalate dehydratase large subunit: ACP92_16515; 3-isopropylmalate/(R)-2-methylmalate dehydratase small subunit: ACP92_16505.
(2R,3S)-3-Isopropylmalate => 4-Methyl-2-oxopentanoate. (2R,3S)-3-Isopropylmalate + NAD+ <=> 4-Methyl-2-oxopentanoate + CO2 + NADH + H+ (R10052, EC 1.1.1.85). Catalysed by 3-isopropylmalate dehydrogenase: ACP92_16500.
L-Aspartate => L-Asparagine. ATP + L-Aspartate + L-Glutamine + H2O <=> AMP + Diphosphate + L-Asparagine + L-Glutamate (R00578, EC 6.3.5.4). Catalysed by asparagine synthase (glutamine-hydrolysing): ACP92_13780, ACP92_20985, ACP92_21055.
L-Glutamine => L-Glutamate. 2 L-Glutamate + NADP+ <=> L-Glutamine + 2-Oxoglutarate + NADPH + H+ (R00114, EC 1.4.1.13). Catalysed by glutamate synthase (NADPH) large chain: ACP92_19575; glutamate synthase (NADPH) small chain: gltD (ACP92_19570).
Glycine <=> L-Serine. 5,10-Methylenetetrahydrofolate + Glycine + H2O <=> Tetrahydrofolate + L-Serine (R00945, EC 2.1.2.1). Catalysed by glycine hydroxymethyltransferase: glyA (ACP92_06135).
L-Serine => Pyruvate. L-Serine <=> Pyruvate + Ammonia (R00220, EC 4.3.1.19). Catalysed by threonine dehydratase: ACP92_00265, ACP92_09020, ACP92_19490.
L-Ornithine => L-Proline. L-Ornithine <=> L-Proline + Ammonia (R00671, EC 4.3.1.12). Catalysed by ornithine cyclodeaminase: ACP92_00300.
2-Oxoglutarate <=> L-Glutamate. L-Alanine + 2-Oxoglutarate <=> Pyruvate + L-Glutamate (R00258, EC 2.6.1.2). Catalysed by alanine-synthesizing transaminase: ACP92_10445.
(S)-1-Pyrroline-5-carboxylate => L-Proline. L-Proline + NAD+ <=> (S)-1-Pyrroline-5-carboxylate + NADH + H+ (R01248, EC 1.5.1.2). Catalysed by pyrroline-5-carboxylate reductase: ACP92_18970.
L-Phenylalanine => L-Tyrosine. Tetrahydrobiopterin + L-Phenylalanine + Oxygen <=> Dihydrobiopterin + L-Tyrosine + H2O (R01795, EC 1.14.16.1). Catalysed by phenylalanine-4-hydroxylase: ACP92_21370.
O-Acetyl-L-serine => S-Sulfo-L-cysteine. O-Acetyl-L-serine + Thiosulfate <=> S-Sulfo-L-cysteine + Acetate (R03132, EC 2.5.1.144). Catalysed by S-sulfo-L-cysteine synthase (O-acetyl-L-serine-dependent): ACP92_04915.
L-Histidinol => L-Histidine. L-Histidinol + 2 NAD+ + H2O <=> L-Histidine + 2 NADH + 2 H+ (R01158, EC 1.1.1.23). Catalysed by histidinol dehydrogenase: ACP92_20325.
L-Leucine <=> 4-Methyl-2-oxopentanoate. L-Leucine + 2-Oxoglutarate <=> 4-Methyl-2-oxopentanoate + L-Glutamate (R01090, EC 2.6.1.42). Catalysed by branched-chain amino acid aminotransferase: ACP92_03330.

[Modules complete in this genome]
Valine/isoleucine biosynthesis, pyruvate => valine / 2-oxobutanoate => isoleucine (M00019)
Serine biosynthesis, glycerate-3P => serine (M00020)
Shikimate pathway, phosphoenolpyruvate + erythrose-4P => chorismate (M00022)
Tryptophan biosynthesis, chorismate => tryptophan (M00023)
Phenylalanine biosynthesis, chorismate => phenylpyruvate => phenylalanine (M00024)
Tyrosine biosynthesis, chorismate => HPP => tyrosine (M00025)
Histidine biosynthesis, PRPP => histidine (M00026)
Ornithine biosynthesis, glutamate => ornithine (M00028)
Citrate cycle, first carbon oxidation, oxaloacetate => 2-oxoglutarate (M00010)
Glycolysis, core module involving three-carbon compounds (M00002)
PRPP biosynthesis, ribose-5P => PRPP (M00005)
Pentose phosphate pathway, non-oxidative phase, fructose-6P => ribose-5P (M00007)
Proline biosynthesis, glutamate => proline (M00015)
Lysine biosynthesis, succinyl-DAP pathway, aspartate => lysine (M00016)
Threonine biosynthesis, aspartate => homoserine => threonine (M00018)
Isoleucine biosynthesis, threonine => 2-oxobutanoate => isoleucine (M00570)
Leucine biosynthesis, 2-oxoisovalerate => 2-oxoisocaproate (M00432)
Arginine biosynthesis, ornithine => arginine (M00844)
